Lysine metabolism in Bacteroides nov ERR1022361
Subsystem of AGORA2 Bacteroides nov ERR1022361, a genome-scale metabolic model of Bacteroides nov ERR1022361, version 2.01. It holds 4 reactions and 4 genes.

1. L,L-diaminopimelate aminotransferase, EC 2.6.1.83
   LL-2,6-Diaminoheptanedioate + 2-Oxoglutarate ⇌ L-glutamate + H2O + H+ + 2,3,4,5-Tetrahydrodipicolinate  (cytosol)
   Genes: ERR1022361.contigs.RAST.CDS.3671 or ERR1022361.contigs.RAST.CDS.2656

2. diaminopimelate epimerase, EC 5.1.1.7
   LL-2,6-Diaminoheptanedioate ⇌ meso-2,6-Diaminoheptanedioate  (cytosol)
   Genes: ERR1022361.contigs.RAST.CDS.3670

3. diaminopimelate decarboxylase, EC 4.1.1.20
   meso-2,6-Diaminoheptanedioate + H+ → CO2 + L-lysine  (cytosol)
   Genes: ERR1022361.contigs.RAST.CDS.900

4. L-2-Amino-6-oxopimelate conversion to 2,3,4,5-Tetrahydrodipicolinate (spontaneous)
   L-2-Amino-6-oxopimelate → H2O + H+ + 2,3,4,5-Tetrahydrodipicolinate  (cytosol)